Pathway: Biosynthesis of secondary metabolites - Bacillus cereus 03BB102 (part 1 of 3)
KEGG pathway bcx01110
Organism: Bacillus cereus 03BB102 (Prokaryotes > Bacteria > Bacilli > Bacillus)
Derived from the reference map by orthology, which does not show that the pathway is active here.
Class: Pathway map

Valine/isoleucine biosynthesis, pyruvate => valine / 2-oxobutanoate => isoleucine (module M00019, complete in this genome)
1. Pyruvate <=> (S)-2-Acetolactate. (S)-2-Acetolactate + CO2 <=> 2 Pyruvate (R00226, EC 2.2.1.6). Catalysed by acetolactate synthase I/II/III large subunit: alsS (BCA_0923), ilvB (BCA_1452), ilvB2 (BCA_1856); acetolactate synthase I/III small subunit: ilvN (BCA_1453), BCA_1857.
2. (S)-2-Acetolactate <=> 3-Hydroxy-3-methyl-2-oxobutanoic acid (R05071, EC 1.1.1.86). Catalysed by ketol-acid reductoisomerase: ilvC1 (BCA_1454), ilvC2 (BCA_1858).
3. 3-Hydroxy-3-methyl-2-oxobutanoic acid <=> (R)-2,3-Dihydroxy-3-methylbutanoate. (R)-2,3-Dihydroxy-3-methylbutanoate + NADP+ <=> 3-Hydroxy-3-methyl-2-oxobutanoic acid + NADPH + H+ (R04440, EC 1.1.1.86). Catalysed by ketol-acid reductoisomerase: ilvC1, ilvC2.
  Alternative to steps 2-3: (S)-2-Acetolactate => (R)-2,3-Dihydroxy-3-methylbutanoate. (R)-2,3-Dihydroxy-3-methylbutanoate + NADP+ <=> (S)-2-Acetolactate + NADPH + H+ (R04439, EC 1.1.1.86). Catalysed by ketol-acid reductoisomerase: ilvC1, ilvC2.
4. (R)-2,3-Dihydroxy-3-methylbutanoate <=> 3-Methyl-2-oxobutanoic acid. (R)-2,3-Dihydroxy-3-methylbutanoate <=> 3-Methyl-2-oxobutanoic acid + H2O (R04441, EC 4.2.1.9). Catalysed by dihydroxy-acid dehydratase: ilvD (BCA_1859).
5. 3-Methyl-2-oxobutanoic acid <=> L-Valine. L-Valine + 2-Oxoglutarate <=> 3-Methyl-2-oxobutanoic acid + L-Glutamate (R01214, EC 2.6.1.42). Catalysed by branched-chain amino acid aminotransferase: ilvE1 (BCA_1451), ilvE2 (BCA_1855).
6. New starting compound: 2-Oxobutanoate <=> (S)-2-Aceto-2-hydroxybutanoate. Pyruvate + 2-Oxobutanoate <=> (S)-2-Aceto-2-hydroxybutanoate + CO2 (R08648, EC 2.2.1.6). Catalysed by acetolactate synthase I/II/III large subunit: alsS, ilvB, ilvB2; acetolactate synthase I/III small subunit: ilvN, BCA_1857.
7. (S)-2-Aceto-2-hydroxybutanoate <=> (R)-3-Hydroxy-3-methyl-2-oxopentanoate (R05069, EC 1.1.1.86). Catalysed by ketol-acid reductoisomerase: ilvC1, ilvC2.
8. (R)-3-Hydroxy-3-methyl-2-oxopentanoate <=> (R)-2,3-Dihydroxy-3-methylpentanoate. (R)-2,3-Dihydroxy-3-methylpentanoate + NADP+ <=> (R)-3-Hydroxy-3-methyl-2-oxopentanoate + NADPH + H+ (R05068, EC 1.1.1.86). Catalysed by ketol-acid reductoisomerase: ilvC1, ilvC2.
9. (R)-2,3-Dihydroxy-3-methylpentanoate <=> (S)-3-Methyl-2-oxopentanoic acid. (R)-2,3-Dihydroxy-3-methylpentanoate <=> (S)-3-Methyl-2-oxopentanoic acid + H2O (R05070, EC 4.2.1.9). Catalysed by dihydroxy-acid dehydratase: ilvD.
10. (S)-3-Methyl-2-oxopentanoic acid <=> L-Isoleucine. L-Isoleucine + 2-Oxoglutarate <=> (S)-3-Methyl-2-oxopentanoic acid + L-Glutamate (R02199, EC 2.6.1.42). Catalysed by branched-chain amino acid aminotransferase: ilvE1, ilvE2.

Histidine biosynthesis, PRPP => histidine (module M00026, complete in this genome)
1. 5-Phospho-alpha-D-ribose 1-diphosphate <=> 1-(5-Phospho-D-ribosyl)-ATP. 1-(5-Phospho-D-ribosyl)-ATP + Diphosphate <=> ATP + 5-Phospho-alpha-D-ribose 1-diphosphate (R01071, EC 2.4.2.17). Catalysed by ATP phosphoribosyltransferase: hisG (BCA_1460); ATP phosphoribosyltransferase regulatory subunit: hisZ (BCA_1459).
2. 1-(5-Phospho-D-ribosyl)-ATP <=> Phosphoribosyl-AMP. 1-(5-Phospho-D-ribosyl)-ATP + H2O <=> Phosphoribosyl-AMP + Diphosphate (R04035, EC 3.6.1.31). Catalysed by phosphoribosyl-ATP pyrophosphohydrolase: hisI (BCA_1467).
3. Phosphoribosyl-AMP <=> 5-(5-Phospho-D-ribosylaminoformimino)-1-(5-phosphoribosyl)-imidazole-4-carboxamide. Phosphoribosyl-AMP + H2O <=> 5-(5-Phospho-D-ribosylaminoformimino)-1-(5-phosphoribosyl)-imidazole-4-carboxamide (R04037, EC 3.5.4.19). Catalysed by phosphoribosyl-AMP cyclohydrolase: hisE (BCA_1466).
4. 5-(5-Phospho-D-ribosylaminoformimino)-1-(5-phosphoribosyl)-imidazole-4-carboxamide <=> N-(5'-Phospho-D-1'-ribulosylformimino)-5-amino-1-(5''-phospho-D-ribosyl)-4-imidazolecarboxamide (R04640, EC 5.3.1.16). Catalysed by phosphoribosylformimino-5-aminoimidazole carboxamide ribotide isomerase: hisA (BCA_1464).
5. N-(5'-Phospho-D-1'-ribulosylformimino)-5-amino-1-(5''-phospho-D-ribosyl)-4-imidazolecarboxamide <=> D-erythro-1-(Imidazol-4-yl)glycerol 3-phosphate. N-(5'-Phospho-D-1'-ribulosylformimino)-5-amino-1-(5''-phospho-D-ribosyl)-4-imidazolecarboxamide + L-Glutamine <=> D-erythro-1-(Imidazol-4-yl)glycerol 3-phosphate + 1-(5'-Phosphoribosyl)-5-amino-4-imidazolecarboxamide + L-Glutamate (R04558, EC 4.3.2.10). Catalysed by imidazole glycerol-phosphate synthase subunit HisF: hisF (BCA_1465); imidazole glycerol-phosphate synthase subunit HisH: hisH (BCA_1463).
6. D-erythro-1-(Imidazol-4-yl)glycerol 3-phosphate <=> 3-(Imidazol-4-yl)-2-oxopropyl phosphate. D-erythro-1-(Imidazol-4-yl)glycerol 3-phosphate <=> 3-(Imidazol-4-yl)-2-oxopropyl phosphate + H2O (R03457, EC 4.2.1.19). Catalysed by imidazoleglycerol-phosphate dehydratase: hisB (BCA_1462).
7. 3-(Imidazol-4-yl)-2-oxopropyl phosphate <=> L-Histidinol phosphate. L-Histidinol phosphate + 2-Oxoglutarate <=> 3-(Imidazol-4-yl)-2-oxopropyl phosphate + L-Glutamate (R03243, EC 2.6.1.9). Catalysed by histidinol-phosphate aminotransferase: hisC1 (BCA_1577), hisC2 (BCA_3027).
8. L-Histidinol phosphate <=> L-Histidinol. L-Histidinol phosphate + H2O <=> L-Histidinol + Orthophosphate (R03013, EC 3.1.3.15). Catalysed by histidinol-phosphatase (PHP family): BCA_1468.
9. L-Histidinol <=> L-Histidinal. L-Histidinol + NAD+ <=> L-Histidinal + NADH + H+ (R03012, EC 1.1.1.23). Catalysed by histidinol dehydrogenase: hisD (BCA_1461).
10. L-Histidinal <=> L-Histidine. L-Histidinal + H2O + NAD+ <=> L-Histidine + NADH + H+ (R01163, EC 1.1.1.23). Catalysed by histidinol dehydrogenase: hisD.

Riboflavin biosynthesis, plants and bacteria, GTP => riboflavin/FMN/FAD (module M00125, complete in this genome)
1. GTP <=> 2,5-Diamino-6-(5-phospho-D-ribosylamino)pyrimidin-4(3H)-one. GTP + 4 H2O <=> Formate + 2,5-Diamino-6-(5-phospho-D-ribosylamino)pyrimidin-4(3H)-one + 2 Orthophosphate (R00425, EC 3.5.4.25). Catalysed by 3,4-dihydroxy 2-butanone 4-phosphate synthase / GTP cyclohydrolase II: ribBA (BCA_4224).
2. 2,5-Diamino-6-(5-phospho-D-ribosylamino)pyrimidin-4(3H)-one <=> 5-Amino-6-(5'-phosphoribosylamino)uracil. 2,5-Diamino-6-(5-phospho-D-ribosylamino)pyrimidin-4(3H)-one + H2O <=> 5-Amino-6-(5'-phosphoribosylamino)uracil + Ammonia (R03459, EC 3.5.4.26). Catalysed by diaminohydroxyphosphoribosylaminopyrimidine deaminase / 5-amino-6-(5-phosphoribosylamino)uracil reductase: ribD (BCA_4222).
3. 5-Amino-6-(5'-phosphoribosylamino)uracil <=> 5-Amino-6-(5'-phospho-D-ribitylamino)uracil. 5-Amino-6-(5'-phospho-D-ribitylamino)uracil + NADP+ <=> 5-Amino-6-(5'-phosphoribosylamino)uracil + NADPH + H+ (R03458, EC 1.1.1.193). Catalysed by diaminohydroxyphosphoribosylaminopyrimidine deaminase / 5-amino-6-(5-phosphoribosylamino)uracil reductase: ribD.
4. 5-Amino-6-(5'-phospho-D-ribitylamino)uracil <=> 5-Amino-6-(1-D-ribitylamino)uracil. 5-Amino-6-(5'-phospho-D-ribitylamino)uracil + H2O <=> 5-Amino-6-(1-D-ribitylamino)uracil + Orthophosphate (R07280, EC 3.1.3.104). Catalysed by 5-amino-6-(5-phospho-D-ribitylamino)uracil phosphatase: BCA_1210.
5. New starting compound: D-Ribulose 5-phosphate <=> L-3,4-Dihydroxybutan-2-one 4-phosphate. D-Ribulose 5-phosphate <=> L-3,4-Dihydroxybutan-2-one 4-phosphate + Formate (R07281, EC 4.1.99.12). Catalysed by 3,4-dihydroxy 2-butanone 4-phosphate synthase / GTP cyclohydrolase II: ribBA.
6. 5-Amino-6-(1-D-ribitylamino)uracil + L-3,4-Dihydroxybutan-2-one 4-phosphate <=> 6,7-Dimethyl-8-(D-ribityl)lumazine. 5-Amino-6-(1-D-ribitylamino)uracil + L-3,4-Dihydroxybutan-2-one 4-phosphate <=> 6,7-Dimethyl-8-(D-ribityl)lumazine + 2 H2O + Orthophosphate (R04457, EC 2.5.1.78). Catalysed by 6,7-dimethyl-8-ribityllumazine synthase: ribH (BCA_4225).
7. 6,7-Dimethyl-8-(D-ribityl)lumazine <=> Riboflavin. 2 6,7-Dimethyl-8-(D-ribityl)lumazine <=> Riboflavin + 5-Amino-6-(1-D-ribitylamino)uracil (R00066, EC 2.5.1.9). Catalysed by riboflavin synthase: ribE (BCA_4223).
8. Riboflavin <=> FMN. ATP + Riboflavin <=> ADP + FMN (R00549, EC 2.7.1.26). Catalysed by riboflavin kinase / FMN adenylyltransferase: BCA_2148, ribF (BCA_3905).
9. FMN <=> FAD. ATP + FMN <=> Diphosphate + FAD (R00161, EC 2.7.7.2). Catalysed by riboflavin kinase / FMN adenylyltransferase: BCA_2148, ribF.

Menaquinone biosynthesis, chorismate (+ polyprenyl-PP) => menaquinol (module M00116, complete in this genome)
1. Chorismate <=> Isochorismate (R01717, EC 5.4.4.2). Catalysed by isochorismate synthase: bacC (BCA_2436); menaquinone-specific isochorismate synthase: menF (BCA_4992).
2. Isochorismate <=> 2-Succinyl-5-enolpyruvyl-6-hydroxy-3-cyclohexene-1-carboxylate. Isochorismate + 2-Oxoglutarate <=> 2-Succinyl-5-enolpyruvyl-6-hydroxy-3-cyclohexene-1-carboxylate + CO2 (R08165, EC 2.2.1.9). Catalysed by 2-succinyl-5-enolpyruvyl-6-hydroxy-3-cyclohexene-1-carboxylate synthase: menD (BCA_4991).
3. 2-Succinyl-5-enolpyruvyl-6-hydroxy-3-cyclohexene-1-carboxylate <=> (1R,6R)-6-Hydroxy-2-succinylcyclohexa-2,4-diene-1-carboxylate. 2-Succinyl-5-enolpyruvyl-6-hydroxy-3-cyclohexene-1-carboxylate <=> (1R,6R)-6-Hydroxy-2-succinylcyclohexa-2,4-diene-1-carboxylate + Pyruvate (R08166, EC 4.2.99.20). Catalysed by 2-succinyl-6-hydroxy-2,4-cyclohexadiene-1-carboxylate synthase: BCA_4990.
4. (1R,6R)-6-Hydroxy-2-succinylcyclohexa-2,4-diene-1-carboxylate <=> 2-Succinylbenzoate. 2-Succinylbenzoate + H2O <=> (1R,6R)-6-Hydroxy-2-succinylcyclohexa-2,4-diene-1-carboxylate (R04031, EC 4.2.1.113). Catalysed by o-succinylbenzoate synthase: BCA_4987.
5. 2-Succinylbenzoate <=> 2-Succinylbenzoyl-CoA. ATP + 2-Succinylbenzoate + CoA <=> AMP + Diphosphate + 2-Succinylbenzoyl-CoA (R04030, EC 6.2.1.26). Catalysed by o-succinylbenzoate---CoA ligase: BCA_4988.
6. 2-Succinylbenzoyl-CoA <=> 1,4-Dihydroxy-2-naphthoyl-CoA. 2-Succinylbenzoyl-CoA <=> 1,4-Dihydroxy-2-naphthoyl-CoA + H2O (R07263, EC 4.1.3.36). Catalysed by naphthoate synthase: menB (BCA_4989).
7. 1,4-Dihydroxy-2-naphthoyl-CoA <=> 1,4-Dihydroxy-2-naphthoate. 1,4-Dihydroxy-2-naphthoyl-CoA + H2O <=> 1,4-Dihydroxy-2-naphthoate + CoA (R07262, EC 3.1.2.28). Catalysed by 1,4-dihydroxy-2-naphthoyl-CoA hydrolase: BCA_5053.
8. 1,4-Dihydroxy-2-naphthoate + all-trans-Polyprenyl diphosphate <=> Demethylmenaquinol. all-trans-Polyprenyl diphosphate + 1,4-Dihydroxy-2-naphthoate <=> Demethylmenaquinol + Diphosphate + CO2 (R10757, EC 2.5.1.74). Catalysed by 1,4-dihydroxy-2-naphthoate polyprenyltransferase: BCA_3220, BCA_4993.
9. Demethylmenaquinol <=> Menaquinol. Demethylmenaquinol + S-Adenosyl-L-methionine <=> Menaquinol + S-Adenosyl-L-homocysteine (R09736, EC 2.1.1.163). Catalysed by demethylmenaquinone methyltransferase / 2-methoxy-6-polyprenyl-1,4-benzoquinol methylase: menG (BCA_1572).

C5 isoprenoid biosynthesis, non-mevalonate pathway (module M00096, complete in this genome)
1. D-Glyceraldehyde 3-phosphate + Pyruvate <=> 1-Deoxy-D-xylulose 5-phosphate. Pyruvate + D-Glyceraldehyde 3-phosphate <=> 1-Deoxy-D-xylulose 5-phosphate + CO2 (R05636, EC 2.2.1.7). Catalysed by 1-deoxy-D-xylulose-5-phosphate synthase: dxs (BCA_4286).
2. 1-Deoxy-D-xylulose 5-phosphate <=> 2-C-Methyl-D-erythritol 4-phosphate. 2-C-Methyl-D-erythritol 4-phosphate + NADP+ <=> 1-Deoxy-D-xylulose 5-phosphate + NADPH + H+ (R05688, EC 1.1.1.267). Catalysed by 1-deoxy-D-xylulose-5-phosphate reductoisomerase: dxr2 (BCA_3920).
3. 2-C-Methyl-D-erythritol 4-phosphate <=> 4-(Cytidine 5'-diphospho)-2-C-methyl-D-erythritol. 2-C-Methyl-D-erythritol 4-phosphate + CTP <=> 4-(Cytidine 5'-diphospho)-2-C-methyl-D-erythritol + Diphosphate (R05633, EC 2.7.7.60). Catalysed by 2-C-methyl-D-erythritol 4-phosphate cytidylyltransferase: ispD (BCA_0114).
4. 4-(Cytidine 5'-diphospho)-2-C-methyl-D-erythritol <=> 2-Phospho-4-(cytidine 5'-diphospho)-2-C-methyl-D-erythritol. 4-(Cytidine 5'-diphospho)-2-C-methyl-D-erythritol + ATP <=> 2-Phospho-4-(cytidine 5'-diphospho)-2-C-methyl-D-erythritol + ADP (R05634, EC 2.7.1.148). Catalysed by 4-diphosphocytidyl-2-C-methyl-D-erythritol kinase: ispE (BCA_0054).
5. 2-Phospho-4-(cytidine 5'-diphospho)-2-C-methyl-D-erythritol <=> 2-C-Methyl-D-erythritol 2,4-cyclodiphosphate. 2-Phospho-4-(cytidine 5'-diphospho)-2-C-methyl-D-erythritol <=> 2-C-Methyl-D-erythritol 2,4-cyclodiphosphate + CMP (R05637, EC 4.6.1.12). Catalysed by 2-C-methyl-D-erythritol 2,4-cyclodiphosphate synthase: ispF (BCA_0115).
6. 2-C-Methyl-D-erythritol 2,4-cyclodiphosphate <=> 1-Hydroxy-2-methyl-2-butenyl 4-diphosphate. 2-C-Methyl-D-erythritol 2,4-cyclodiphosphate + 2 Reduced ferredoxin <=> 1-Hydroxy-2-methyl-2-butenyl 4-diphosphate + H2O + 2 Oxidized ferredoxin (R08689, EC 1.17.7.1). Catalysed by (E)-4-hydroxy-3-methylbut-2-enyl-diphosphate synthase: ispG (BCA_4390). Alternatively: 1-Hydroxy-2-methyl-2-butenyl 4-diphosphate + H2O + Oxidized flavodoxin <=> 2-C-Methyl-D-erythritol 2,4-cyclodiphosphate + Reduced flavodoxin (R10859, EC 1.17.7.3). Catalysed by (E)-4-hydroxy-3-methylbut-2-enyl-diphosphate synthase: ispG.
7. 1-Hydroxy-2-methyl-2-butenyl 4-diphosphate <=> Isopentenyl diphosphate. 1-Hydroxy-2-methyl-2-butenyl 4-diphosphate + 2 Reduced ferredoxin + 2 H+ <=> Isopentenyl diphosphate + 2 Oxidized ferredoxin + H2O (R05884, EC 1.17.7.4). Catalysed by 4-hydroxy-3-methylbut-2-en-1-yl diphosphate reductase: ispH (BCA_4399).
8. Isopentenyl diphosphate <=> Dimethylallyl diphosphate (R01123, EC 5.3.3.2). Catalysed by isopentenyl-diphosphate Delta-isomerase: BCA_1558.

Lysine biosynthesis, DAP aminotransferase pathway, aspartate => lysine (module M00527, complete in this genome)
1. L-Aspartate <=> 4-Phospho-L-aspartate. ATP + L-Aspartate <=> ADP + 4-Phospho-L-aspartate (R00480, EC 2.7.2.4). Catalysed by aspartate kinase: dapG1 (BCA_1819), dapG2 (BCA_3896).
2. 4-Phospho-L-aspartate <=> L-Aspartate 4-semialdehyde. L-Aspartate 4-semialdehyde + Orthophosphate + NADP+ <=> 4-Phospho-L-aspartate + NADPH + H+ (R02291, EC 1.2.1.11). Catalysed by aspartate-semialdehyde dehydrogenase: asd1 (BCA_2497), asd2 (BCA_3897).
3. L-Aspartate 4-semialdehyde <=> (2S,4S)-4-Hydroxy-2,3,4,5-tetrahydrodipicolinate. L-Aspartate 4-semialdehyde + Pyruvate <=> (2S,4S)-4-Hydroxy-2,3,4,5-tetrahydrodipicolinate + H2O (R10147, EC 4.3.3.7). Catalysed by 4-hydroxy-tetrahydrodipicolinate synthase: dapA1 (BCA_2913), dapA2 (BCA_3895).
4. (2S,4S)-4-Hydroxy-2,3,4,5-tetrahydrodipicolinate <=> 2,3,4,5-Tetrahydrodipicolinate. 2,3,4,5-Tetrahydrodipicolinate + NAD+ + H2O <=> (2S,4S)-4-Hydroxy-2,3,4,5-tetrahydrodipicolinate + NADH + H+ (R04198, EC 1.17.1.8). Catalysed by 4-hydroxy-tetrahydrodipicolinate reductase: dapB (BCA_1591). Alternatively: 2,3,4,5-Tetrahydrodipicolinate + NADP+ + H2O <=> (2S,4S)-4-Hydroxy-2,3,4,5-tetrahydrodipicolinate + NADPH + H+ (R04199, EC 1.17.1.8). Catalysed by 4-hydroxy-tetrahydrodipicolinate reductase: dapB.
5. 2,3,4,5-Tetrahydrodipicolinate <=> LL-2,6-Diaminoheptanedioate. LL-2,6-Diaminoheptanedioate + 2-Oxoglutarate <=> 2,3,4,5-Tetrahydrodipicolinate + L-Glutamate + H2O (R07613, EC 2.6.1.83). Catalysed by LL-diaminopimelate aminotransferase: BCA_2977.
6. LL-2,6-Diaminoheptanedioate <=> meso-2,6-Diaminoheptanedioate (R02735, EC 5.1.1.7). Catalysed by diaminopimelate epimerase: dapF (BCA_5072).
7. meso-2,6-Diaminoheptanedioate <=> L-Lysine. meso-2,6-Diaminoheptanedioate <=> L-Lysine + CO2 (R00451, EC 4.1.1.20). Catalysed by diaminopimelate decarboxylase: lysA (BCA_1475).

Siroheme biosynthesis, glutamyl-tRNA => siroheme (module M00846, complete in this genome)
1. L-Glutamyl-tRNA(Glu) <=> (S)-4-Amino-5-oxopentanoate. L-Glutamyl-tRNA(Glu) + NADPH + H+ <=> (S)-4-Amino-5-oxopentanoate + tRNA(Glu) + NADP+ (R04109, EC 1.2.1.70). Catalysed by glutamyl-tRNA reductase: hemA (BCA_4578).
2. (S)-4-Amino-5-oxopentanoate <=> 5-Aminolevulinate. 5-Aminolevulinate <=> (S)-4-Amino-5-oxopentanoate (R02272, EC 5.4.3.8). Catalysed by glutamate-1-semialdehyde 2,1-aminomutase: hemL1 (BCA_0550), hemL2 (BCA_4573).
3. 5-Aminolevulinate <=> Porphobilinogen. 2 5-Aminolevulinate <=> Porphobilinogen + 2 H2O (R00036, EC 4.2.1.24). Catalysed by porphobilinogen synthase: hemB (BCA_4574).
4. Porphobilinogen <=> Hydroxymethylbilane. 4 Porphobilinogen + H2O <=> Hydroxymethylbilane + 4 Ammonia (R00084, EC 2.5.1.61). Catalysed by hydroxymethylbilane synthase: hemC (BCA_4576).
5. Hydroxymethylbilane <=> Uroporphyrinogen III. Hydroxymethylbilane <=> Uroporphyrinogen III + H2O (R03165, EC 4.2.1.75). Catalysed by uroporphyrinogen-III synthase: hemD (BCA_4575); uroporphyrinogen III methyltransferase / synthase: BCA_2228.
6. Uroporphyrinogen III <=> Precorrin 2. 2 S-Adenosyl-L-methionine + Uroporphyrinogen III <=> 2 S-Adenosyl-L-homocysteine + Precorrin 2 (R03194, EC 2.1.1.107). Catalysed by uroporphyrin-III C-methyltransferase: cysG (BCA_1483); uroporphyrinogen III methyltransferase / synthase: BCA_2228.
7. Precorrin 2 <=> Sirohydrochlorin. Precorrin 2 + NAD+ <=> Sirohydrochlorin + NADH + H+ (R03947, EC 1.3.1.76). Catalysed by precorrin-2 dehydrogenase: BCA_1485, BCA_2226.
8. Sirohydrochlorin <=> Siroheme. Siroheme + 2 H+ <=> Fe2+ + Sirohydrochlorin (R02864, EC 4.99.1.4). Catalysed by sirohydrochlorin ferrochelatase: BCA_1484, BCA_2227.

Shikimate pathway, phosphoenolpyruvate + erythrose-4P => chorismate (module M00022, complete in this genome)
1. Phosphoenolpyruvate + D-Erythrose 4-phosphate <=> 2-Dehydro-3-deoxy-D-arabino-heptonate 7-phosphate. Phosphoenolpyruvate + D-Erythrose 4-phosphate + H2O <=> 2-Dehydro-3-deoxy-D-arabino-heptonate 7-phosphate + Orthophosphate (R01826, EC 2.5.1.54). Catalysed by 3-deoxy-7-phosphoheptulonate synthase / chorismate mutase: BCA_3029.
2. 2-Dehydro-3-deoxy-D-arabino-heptonate 7-phosphate <=> 3-Dehydroquinate. 2-Dehydro-3-deoxy-D-arabino-heptonate 7-phosphate <=> 3-Dehydroquinate + Orthophosphate (R03083, EC 4.2.3.4). Catalysed by 3-dehydroquinate synthase: aroB (BCA_1576).
3. 3-Dehydroquinate <=> 3-Dehydroshikimate. 3-Dehydroquinate <=> 3-Dehydroshikimate + H2O (R03084, EC 4.2.1.10). Catalysed by 3-dehydroquinate dehydratase II: aroQ (BCA_4307).
4. 3-Dehydroshikimate <=> Shikimate. Shikimate + NADP+ <=> 3-Dehydroshikimate + NADPH + H+ (R02413, EC 1.1.1.25). Catalysed by shikimate dehydrogenase: aroE (BCA_4445).
5. Shikimate <=> Shikimate 3-phosphate. ATP + Shikimate <=> ADP + Shikimate 3-phosphate (R02412, EC 2.7.1.71). Catalysed by shikimate kinase: aroK (BCA_4344).
6. Shikimate 3-phosphate <=> 5-O-(1-Carboxyvinyl)-3-phosphoshikimate. Phosphoenolpyruvate + Shikimate 3-phosphate <=> Orthophosphate + 5-O-(1-Carboxyvinyl)-3-phosphoshikimate (R03460, EC 2.5.1.19). Catalysed by 3-phosphoshikimate 1-carboxyvinyltransferase: aroA (BCA_3025).
7. 5-O-(1-Carboxyvinyl)-3-phosphoshikimate <=> Chorismate. 5-O-(1-Carboxyvinyl)-3-phosphoshikimate <=> Chorismate + Orthophosphate (R01714, EC 4.2.3.5). Catalysed by chorismate synthase: aroC1 (BCA_1575), aroC2 (BCA_3028).

Tryptophan biosynthesis, chorismate => tryptophan (module M00023, complete in this genome)
1. Chorismate <=> Anthranilate. Chorismate + Ammonia <=> Anthranilate + Pyruvate + H2O (R00985, EC 4.1.3.27). Catalysed by anthranilate synthase component I: trpE (BCA_1277); anthranilate synthase component II: BCA_1278. Alternatively: Chorismate + L-Glutamine <=> Anthranilate + Pyruvate + L-Glutamate (R00986, EC 4.1.3.27). Catalysed by anthranilate synthase component I: trpE; anthranilate synthase component II: BCA_1278.
2. Anthranilate <=> N-(5-Phospho-D-ribosyl)anthranilate. N-(5-Phospho-D-ribosyl)anthranilate + Diphosphate <=> Anthranilate + 5-Phospho-alpha-D-ribose 1-diphosphate (R01073, EC 2.4.2.18). Catalysed by anthranilate phosphoribosyltransferase: trpD (BCA_1279).
3. N-(5-Phospho-D-ribosyl)anthranilate <=> 1-(2-Carboxyphenylamino)-1-deoxy-D-ribulose 5-phosphate (R03509, EC 5.3.1.24). Catalysed by phosphoribosylanthranilate isomerase: trpF (BCA_1281).
4. 1-(2-Carboxyphenylamino)-1-deoxy-D-ribulose 5-phosphate <=> Indoleglycerol phosphate. 1-(2-Carboxyphenylamino)-1-deoxy-D-ribulose 5-phosphate <=> Indoleglycerol phosphate + CO2 + H2O (R03508, EC 4.1.1.48). Catalysed by indole-3-glycerol phosphate synthase: BCA_1280.
5. Indoleglycerol phosphate <=> L-Tryptophan. L-Serine + Indoleglycerol phosphate <=> L-Tryptophan + D-Glyceraldehyde 3-phosphate + H2O (R02722, EC 4.2.1.20). Catalysed by tryptophan synthase alpha chain: trpA (BCA_1283); tryptophan synthase beta chain: trpB (BCA_1282).

Glyoxylate cycle (module M00012, complete in this genome)
1. Acetyl-CoA + Oxaloacetate <=> Citrate. Citrate + CoA <=> Acetyl-CoA + H2O + Oxaloacetate (R00351, EC 2.3.3.1, 2.3.3.5). Catalysed by citrate synthase: mmgD (BCA_2417), citZ (BCA_4704).
2. Citrate <=> cis-Aconitate. Citrate <=> cis-Aconitate + H2O (R01325, EC 4.2.1.3). Catalysed by aconitate hydratase: acnA (BCA_3709).
3. cis-Aconitate <=> Isocitrate. Isocitrate <=> cis-Aconitate + H2O (R01900, EC 4.2.1.3). Catalysed by aconitate hydratase: acnA.
4. Isocitrate <=> Glyoxylate. Isocitrate <=> Succinate + Glyoxylate (R00479, EC 4.1.3.1). Catalysed by isocitrate/methylisocitrate lyase: aceA (BCA_1173).
5. Acetyl-CoA + Glyoxylate <=> (S)-Malate. (S)-Malate + CoA <=> Acetyl-CoA + H2O + Glyoxylate (R00472, EC 2.3.3.9). Catalysed by malate synthase: aceB (BCA_1172).
6. (S)-Malate <=> Oxaloacetate. (S)-Malate + NAD+ <=> Oxaloacetate + NADH + H+ (R00342, EC 1.1.1.37). Catalysed by malate dehydrogenase: mdh (BCA_4702).

Threonine biosynthesis, aspartate => homoserine => threonine (module M00018, complete in this genome)
1. L-Aspartate <=> 4-Phospho-L-aspartate. Reaction R00480 (dapG1, dapG2), as in step 1 of module M00527.
2. 4-Phospho-L-aspartate <=> L-Aspartate 4-semialdehyde. Reaction R02291 (asd1, asd2), as in step 2 of module M00527.
3. L-Aspartate 4-semialdehyde <=> L-Homoserine. L-Homoserine + NAD+ <=> L-Aspartate 4-semialdehyde + NADH + H+ (R01773, EC 1.1.1.3). Catalysed by homoserine dehydrogenase: hom1 (BCA_2030), BCA_2698, BCA_5556. Alternatively: L-Homoserine + NADP+ <=> L-Aspartate 4-semialdehyde + NADPH + H+ (R01775, EC 1.1.1.3). Catalysed by homoserine dehydrogenase: hom1, BCA_2698, BCA_5556.
4. L-Homoserine <=> O-Phospho-L-homoserine. ATP + L-Homoserine <=> ADP + O-Phospho-L-homoserine (R01771, EC 2.7.1.39). Catalysed by homoserine kinase: thrB (BCA_2032).
5. O-Phospho-L-homoserine <=> L-Threonine. O-Phospho-L-homoserine + H2O <=> L-Threonine + Orthophosphate (R01466, EC 4.2.3.1). Catalysed by threonine synthase: thrC (BCA_2031).

Petrobactin biosynthesis, spermidine => petrobactin (module M01060, complete in this genome)
1. 3-Dehydroshikimate <=> 3,4-Dihydroxybenzoate. 3-Dehydroshikimate <=> 3,4-Dihydroxybenzoate + H2O (R01627, EC 4.2.1.118). Catalysed by 3-dehydroshikimate dehydratase: asbF (BCA_2048).
2. 3,4-Dihydroxybenzoate => (3,4-Dihydroxybenzoyl)adenylate. ATP + 3,4-Dihydroxybenzoate <=> Diphosphate + (3,4-Dihydroxybenzoyl)adenylate (R12576, EC 6.2.1.62). Catalysed by 3,4-dihydroxybenzoate---[aryl-carrier protein] ligase: asbC (BCA_2045).
3. (3,4-Dihydroxybenzoyl)adenylate => 3,4-Dihydroxybenzoyl-[aryl-carrier protein]. (3,4-Dihydroxybenzoyl)adenylate + Aryl-carrier protein <=> AMP + 3,4-Dihydroxybenzoyl-[aryl-carrier protein] (R12577, EC 6.2.1.62). Catalysed by 3,4-dihydroxybenzoate---[aryl-carrier protein] ligase: asbC.
4. New starting compound: Spermidine + Citrate => N-Citryl-spermidine. Spermidine + Citrate + ATP <=> N-Citryl-spermidine + AMP + Diphosphate (R12596, EC 6.3.2.-). Catalysed by spermidine-citrate ligase: asbA (BCA_2043).
5. N-Citryl-spermidine => N8,N'8-Citryl-bis(spermidine). N-Citryl-spermidine + Spermidine + ATP <=> N8,N'8-Citryl-bis(spermidine) + AMP + Diphosphate (R12598, EC 6.3.2.-). Catalysed by 3,4-dihydroxybenzoyl-citryl-spermidine/N-citryl-spermidine--spermidine ligase: asbB (BCA_2044).
6. N8,N'8-Citryl-bis(spermidine) => N1-(3,4-Dihydroxybenzoyl)-N8,N'8-citryl-bis(spermidine). N8,N'8-Citryl-bis(spermidine) + 3,4-Dihydroxybenzoyl-[aryl-carrier protein] <=> N1-(3,4-Dihydroxybenzoyl)-N8,N'8-citryl-bis(spermidine) + Aryl-carrier protein (R12600). Catalysed by petrobactin synthase: asbE (BCA_2047).
7. From the product of step 4: N-Citryl-spermidine + 3,4-Dihydroxybenzoyl-[aryl-carrier protein] => N1-(3,4-Dihydroxybenzoyl)-N8-citryl spermidine. N-Citryl-spermidine + 3,4-Dihydroxybenzoyl-[aryl-carrier protein] <=> N1-(3,4-Dihydroxybenzoyl)-N8-citryl spermidine + Aryl-carrier protein (R12597). Catalysed by petrobactin synthase: asbE.
8. N1-(3,4-Dihydroxybenzoyl)-N8-citryl spermidine => N1-(3,4-Dihydroxybenzoyl)-N8,N'8-citryl-bis(spermidine). N1-(3,4-Dihydroxybenzoyl)-N8-citryl spermidine + Spermidine + ATP <=> N1-(3,4-Dihydroxybenzoyl)-N8,N'8-citryl-bis(spermidine) + AMP + Diphosphate (R12599, EC 6.3.2.-). Catalysed by 3,4-dihydroxybenzoyl-citryl-spermidine/N-citryl-spermidine--spermidine ligase: asbB.
9. N1-(3,4-Dihydroxybenzoyl)-N8,N'8-citryl-bis(spermidine) => Petrobactin. N1-(3,4-Dihydroxybenzoyl)-N8,N'8-citryl-bis(spermidine) + 3,4-Dihydroxybenzoyl-[aryl-carrier protein] <=> Petrobactin + Aryl-carrier protein (R12601). Catalysed by petrobactin synthase: asbE.

Pantothenate biosynthesis, valine/L-aspartate => pantothenate (module M00119, complete in this genome)
1. L-Valine <=> 3-Methyl-2-oxobutanoic acid. Reaction R01214 (ilvE1, ilvE2), as in step 5 of module M00019.
2. 3-Methyl-2-oxobutanoic acid <=> 2-Dehydropantoate. 5,10-Methylenetetrahydrofolate + 3-Methyl-2-oxobutanoic acid + H2O <=> Tetrahydrofolate + 2-Dehydropantoate (R01226, EC 2.1.2.11). Catalysed by 3-methyl-2-oxobutanoate hydroxymethyltransferase: panB (BCA_1598).
3. 2-Dehydropantoate <=> (R)-Pantoate. (R)-Pantoate + NADP+ <=> 2-Dehydropantoate + NADPH + H+ (R02472, EC 1.1.1.169). Catalysed by 2-dehydropantoate 2-reductase: panE1 (BCA_1950), panE2 (BCA_4024).
4. New starting compound: L-Aspartate <=> beta-Alanine. L-Aspartate <=> beta-Alanine + CO2 (R00489, EC 4.1.1.11). Catalysed by aspartate 1-decarboxylase: panD (BCA_1600).
5. (R)-Pantoate + beta-Alanine <=> Pantothenate. ATP + (R)-Pantoate + beta-Alanine <=> AMP + Diphosphate + Pantothenate (R02473, EC 6.3.2.1). Catalysed by pantoate--beta-alanine ligase: panC (BCA_1599).

Leucine biosynthesis, 2-oxoisovalerate => 2-oxoisocaproate (module M00432, complete in this genome)
1. 3-Methyl-2-oxobutanoic acid + Acetyl-CoA <=> alpha-Isopropylmalate. alpha-Isopropylmalate + CoA <=> Acetyl-CoA + 3-Methyl-2-oxobutanoic acid + H2O (R01213, EC 2.3.3.13). Catalysed by 2-isopropylmalate synthase: leuA (BCA_1455).
2. alpha-Isopropylmalate <=> (2R,3S)-3-Isopropylmalate. alpha-Isopropylmalate <=> 2-Isopropylmaleate + H2O (R03968, EC 4.2.1.33). Catalysed by 3-isopropylmalate/(R)-2-methylmalate dehydratase large subunit: leuC (BCA_1457); 3-isopropylmalate/(R)-2-methylmalate dehydratase small subunit: leuD (BCA_1458). Then: (2R,3S)-3-Isopropylmalate <=> 2-Isopropylmaleate + H2O (R04001, EC 4.2.1.33). Catalysed by 3-isopropylmalate/(R)-2-methylmalate dehydratase large subunit: leuC; 3-isopropylmalate/(R)-2-methylmalate dehydratase small subunit: leuD.
3. (2R,3S)-3-Isopropylmalate => 4-Methyl-2-oxopentanoate. (2R,3S)-3-Isopropylmalate + NAD+ <=> (2S)-2-Isopropyl-3-oxosuccinate + NADH + H+ (R04426, EC 1.1.1.85). Catalysed by 3-isopropylmalate dehydrogenase: leuB (BCA_1456). Then: 4-Methyl-2-oxopentanoate + CO2 <=> (2S)-2-Isopropyl-3-oxosuccinate (R01652). Non-enzymatic.

dTDP-L-Rha biosynthesis, Glc-1P => dTDP-L-Rha (module M00793, complete in this genome)
1. D-Glucose 1-phosphate <=> dTDP-glucose. dTTP + D-Glucose 1-phosphate <=> Diphosphate + dTDP-glucose (R02328, EC 2.7.7.24). Catalysed by glucose-1-phosphate thymidylyltransferase: BCA_1257.
